Model Exported from COBRA Toolbox (emilpaulitz/PCM): chlorophyll degradation
Organism: an organism or community that the file does not name
8 reactions and 3 genes.

1. pheophorbide-a,ferredoxin:oxygen oxidoreductase (biladiene-forming), EC 1.14.15.17
   O2, oxygen + 2 H+, proton + 2 Reduced ferredoxin + Pheophorbide a + 1.58349 prot_Q9FYC2 -> 2 Oxidized ferredoxin + Red chlorophyll catabolite  (chloroplast)
   Genes: At3g44880
   KEGG R08921; MetaNetX MNXR150447
   Note: Imported from aragem model, gpr from Uniprot

2. primary fluorescent chlorophyll catabolite:ferredoxin oxidoreductase, EC 1.3.7.12
   2 Oxidized ferredoxin + Primary fluorescent chlorophyll catabolite + 23.6725 prot_Q8LDU4 -> 2 H+, proton + 2 Reduced ferredoxin + Red chlorophyll catabolite  (chloroplast)
   Genes: At4g37000
   KEGG R09032; MetaNetX MNXR150484

3. primary fluorescent chlorophyll catabolite:ferredoxin oxidoreductase (reversible), EC 1.3.7.12
   2 H+, proton + 2 Reduced ferredoxin + Red chlorophyll catabolite + 22.9377 prot_Q8LDU4 -> 2 Oxidized ferredoxin + Primary fluorescent chlorophyll catabolite  (chloroplast)
   Genes: At4g37000
   KEGG R09032; MetaNetX MNXR150484

4. Transport of primary fluorescent chlorophyll catabolite to rest of the cell
   Primary fluorescent chlorophyll catabolite [chloroplast] -> Primary fluorescent chlorophyll catabolite [cytosol]

5. chlorophyllide magnesium-lyase (pheophorbide-forming), EC 4.99.1.10
   4 H+, proton + Chlorophyllide a + 0.369702 prot_Q66WT5 -> Magnesium_cation + Pheophorbide a  (chloroplast)
   Genes: At4g11910
   KEGG R09033; MetaNetX MNXR198648

6. chlorophyllide magnesium-lyase (pheophorbide-forming) (reversible), EC 4.99.1.10
   Magnesium_cation + Pheophorbide a + 6.94061 prot_Q66WT5 -> 4 H+, proton + Chlorophyllide a  (chloroplast)
   Genes: At4g11910
   KEGG R09033; MetaNetX MNXR198648

7. (reversible), EC 1.14.15.17
   Red chlorophyll catabolite + 0.447846 prot_standard -> H2O, water + Epoxypheophorbide a  (chloroplast)
   KEGG R11228; MetaNetX MNXR151964

8. R11228, EC 1.14.15.17
   H2O, water + Epoxypheophorbide a + 0.447846 prot_standard -> Red chlorophyll catabolite  (chloroplast)
   KEGG R11228; MetaNetX MNXR151964

Genes: At3g44880, At4g37000, At4g11910